ModelinRefCondition_dgdg183_9_12_15_c (bgoli/cbmpy-dev): Valine, leucine, and isoleucine metabolism
Organism: an organism or community that the file does not name
14 reactions.
The model file names no subsystems; reactions are grouped by the subsystem or pathway that their identifiers have in BiGG, VMH, KEGG or MetaCyc, so a group may be only a fragment of its pathway.

reaction | equation | compartment | EC | gene rule | PMID
IPMD: 3-isopropylmalate dehydrogenase reversible | NAD+ + 3-Carboxy-2-hydroxy-4-methylpentanoate => H+ + NADH + 3-Carboxy-4-methyl-2-oxopentanoate | cytosol | 1.1.1.85 | - | -
OMCDC: 2-Oxo-4-methyl-3-carboxypentanoate decarboxylation | H+ + 3-Carboxy-4-methyl-2-oxopentanoate => CO2 + 4-Methyl-2-oxopentanoate | cytosol | 1.1.1.85 | - | -
LEUTAi: leucine transaminase (irreversible) | L-Glutamate + 4-Methyl-2-oxopentanoate => 2-Oxoglutarate + L-Leucine | cytosol | 2.6.1.42, 2.6.1.6, 2.6.1.67 | - | -
VALTA: valine transaminase | 2-Oxoglutarate + L-Valine <=> L-Glutamate + 3-Methyl-2-oxobutanoate | cytosol | 2.6.1.42, 2.6.1.6 | - | -
IPPS: 2-isopropylmalate synthase | H2O + Acetyl-CoA + 3-Methyl-2-oxobutanoate => H+ + CoA + 3-Carboxy-3-hydroxy-4-methylpentanoate | cytosol | 2.3.3.13 | - | -
IPPMIb: 2-isopropylmalate hydratase | H2O + 2-Isopropylmaleate <=> 3-Carboxy-3-hydroxy-4-methylpentanoate | cytosol | 4.2.1.33 | - | -
LEUTA: leucine transaminase | 2-Oxoglutarate + L-Leucine <=> L-Glutamate + 4-Methyl-2-oxopentanoate | cytosol | 2.6.1.42, 2.6.1.6, 2.6.1.67 | - | -
ILETA: isoleucine transaminase | 2-Oxoglutarate + L-Isoleucine <=> L-Glutamate + (S)-3-Methyl-2-oxopentanoate | cytosol | 2.6.1.42 | - | -
DHAD2: Dihydroxy-acid dehydratase (2,3-dihydroxy-3-methylpentanoate) | (R)-2,3-Dihydroxy-3-methylpentanoate => H2O + (S)-3-Methyl-2-oxopentanoate | cytosol | 4.2.1.9 | - | -
ACLS: acetolactate synthase | H+ + 2 Pyruvate => CO2 + (S)-2-Acetolactate | cytosol | 2.2.1.6 | - | -
THRD_L: L-threonine deaminase | L-Threonine => Ammonium + 2-Oxobutanoate | cytosol | 4.3.1.19 | - | -
ACHBS: 2-aceto-2-hydroxybutanoate synthase | H+ + Pyruvate + 2-Oxobutanoate => CO2 + (S)-2-Aceto-2-hydroxybutanoate | cytosol | 2.2.1.6 | - | -
IPPMIa: 3-isopropylmalate dehydratase | 3-Carboxy-2-hydroxy-4-methylpentanoate <=> H2O + 2-Isopropylmaleate | cytosol | 4.2.1.33 | - | -
DHAD1: dihydroxy-acid dehydratase (2,3-dihydroxy-3-methylbutanoate) | (R)-2,3-Dihydroxy-3-methylbutanoate => H2O + 3-Methyl-2-oxobutanoate | cytosol | 4.2.1.9 | - | -